L-lysine biosynthesis III in Bacteroides caccae
Subsystem of Generated by homology with MetaCyc database (JunGeng/Microbiota-D3), a genome-scale metabolic model of Bacteroides caccae. It holds 5 reactions and 6 genes.

1. 4-hydroxy-tetrahydrodipicolinate synthase, EC 4.3.3.7
   L-aspartate 4-semialdehyde + pyruvate -> (2S,4S)-4-hydroxy-2,3,4,5-tetrahydrodipicolinate + H+ + H2O  (system)
   Genes: WP_005675818.1
   Evidence: PMID 20503968
   KEGG R10147, R02292

2. meso-diaminopimelate D-dehydrogenase;meso-diaminopimelate dehydrogenase, EC 1.4.1.16
   meso-diaminopimelate + NADP+ + H2O <-> ammonium + L-alpha-amino-epsilon-keto-pimelate + NADPH + H+  (system)
   Genes: WP_005679550.1
   Rhea 13564; KEGG R02755

3. diaminopimelate decarboxylase, EC 4.1.1.20
   meso-diaminopimelate + H+ -> CO2 + L-lysine  (system)
   Genes: WP_005678113.1
   Rhea 15102; KEGG R00451

4. aspartate kinase;aspartokinase, EC 2.7.2.4
   ATP + L-aspartate -> ADP + L-aspartyl-4-phosphate  (system)
   Genes: WP_005677099.1 or WP_005678111.1
   Rhea 23779; KEGG R00480

5. aspartate semialdehyde dehydrogenase;aspartate-beta-semialdehyde dehydrogenase;aspartate-semialdehyde dehydrogenase, EC 1.2.1.11
   L-aspartate 4-semialdehyde + NADP+ + phosphate <-> L-aspartyl-4-phosphate + NADPH + H+  (system)
   Genes: WP_005678936.1
   Rhea 24287; KEGG R02291